Drug metabolism - cytochrome P450 in Streptococcus sp. 1643
Subsystem of 2576376.3 (emmamglass/Bacterial_Pathogens_GENRE_Database), a genome-scale metabolic model of Streptococcus sp. 1643. It holds 4 reactions and 2 genes.
The model file names no subsystems; reactions are grouped by the subsystem or pathway that their identifiers have in BiGG, VMH, KEGG or MetaCyc, so a group may be only a fragment of its pathway.
Gene identifiers with a prefix, such as ene:ENT_01630, appear to be sequence matches in KEGG and can belong to other species.

1. 2-phenyl-1,3-propanediol monocarbamate:NAD+ oxidoreductase (rxn11834_c), EC 1.1.1.1
   2-Phenyl-1,3-propanediol monocarbamate + NAD <=> 3-Carbamoyl-2-phenylpropionaldehyde + NADH + H+  (cytosol)
   Genes: ene:ENT_01630

2. 4-hydroxy-5-phenyltetrahydro-1,3-oxazin-2-one:NAD+ oxidoreductase (rxn11838_c), EC 1.1.1.1
   4-Hydroxy-5-phenyltetrahydro-1,3-oxazin-2-one + NAD => 5-Phenyl-1,3-oxazinane-2,4-dione + NADH + H+  (cytosol)
   Genes: ene:ENT_01630

3. alcophosphamide:NAD+ oxidoreductase (rxn11809_c), EC 1.1.1.1
   Aldophosphamide + NADH + H+ <=> Alcophosphamide + NAD  (cytosol)
   Genes: ene:ENT_01630

4. 4-Glutathionyl Cyclophosphamide Hydrolase (rxn11808_c), EC 2.5.1.18
   GSH + Aldophosphamide <=> 4-Glutathionyl cyclophosphamide + H2O  (cytosol)
   Genes: sar:SAR0971